BUTANOATE METABOLISM in an organism or community that the file does not name
Subsystem of reduced_model_S41 (LewisLabUCSD/iCHO3K), a genome-scale metabolic model of an organism or community that the file does not name. It holds 5 reactions and 10 genes.

1. Butanoyl-CoA:oxygen 2-oxidoreductase (ACOAD1fm), EC 1.3.3.6, 1.3.8.1, 1.3.8.7
   FAD + butanoyl-coa => FADH2 + crotonoyl-coa  (mitochondrion)
   Genes: Acads or Acadm or Acadsb or Acad11 or Acad9

2. 3-hydroxybutyryl-CoA dehydratase, mitochondrial (3HBCDm), EC 4.2.1.55
   h2o + crotonoyl-coa <=> (r)-3-hydroxybutanoyl-coa(4-)  (mitochondrion)
   Genes: Echdc2

3. (R)-3-Hydroxybutanoate:NAD+ oxidoreductase (BDHm), EC 1.1.1.30
   NAD+ + (r)-3-hydroxybutanoate <=> H+ + NADH + acetoacetate  (mitochondrion)
   Genes: Bdh1 or Bdh1

4. 2-Hydroxyglutarate:(acceptor) 2-oxidoreductase (HGDm), EC 1.1.99.2
   FAD + 2-hydroxyglutarate => 2-oxoglutarate + FADH2  (mitochondrion)
   Genes: L2hgdh or D2hgdh

5. HMR_0719
   H+ + NADH + 2-oxoglutarate => NAD+ + 2-hydroxyglutarate  (cytosol)
   Genes: Phgdh